Pyruvate metabolism in Trichormus variabilis ATCC 29413
Subsystem of Anabaena_variabilis_ATCC_29413_(Anabaena_flos-aquae_UTEX_1444)_SEED_model (kbaseattic/transform), a genome-scale metabolic model of Trichormus variabilis ATCC 29413. It holds 9 reactions and 11 genes.
The model file names no subsystems; reactions are grouped by the subsystem or pathway that their identifiers have in BiGG, VMH, KEGG or MetaCyc, so a group may be only a fragment of its pathway.

reaction | equation | compartment | EC | gene rule | PMID
rxn01834_c0: (R)-S-Lactoylglutathione methylglyoxal-lyase (isomerizing) | (R)-S-Lactoylglutathione <-> GSH + 2-Oxopropanal | cytosol_0 | 4.4.1.5 | Anabaena_variabilis.CDS.866 | -
rxn01053_c0: (S)-lactaldehyde:NAD+ oxidoreductase | L-Lactaldehyde + H2O + NAD <-> 2 H+ + L-Lactate + NADH | cytosol_0 | 1.2.1.21 | Anabaena_variabilis.CDS.2475 | -
rxn01274_c0: S-(2-Hydroxyacyl)glutathione hydrolase | H2O + (R)-S-Lactoylglutathione -> H+ + GSH + D-Lactate | cytosol_0 | 3.1.2.6 | Anabaena_variabilis.CDS.1082 | -
rxn00146_c0: (R)-Lactate:ferricytochrome-c 2-oxidoreductase | 2 Cytochrome c3+ + D-Lactate <-> 2 H+ + Pyruvate + 2 Cytochrome c2+ | cytosol_0 | 1.1.2.5 | Anabaena_variabilis.CDS.3760 | -
rxn00147_c0: ATP:pyruvate,water phosphotransferase | ATP + Pyruvate + H2O -> H+ + AMP + Phosphate + Phosphoenolpyruvate | cytosol_0 | 2.7.9.2 | Anabaena_variabilis.CDS.4602 or Anabaena_variabilis.CDS.6000 or Anabaena_variabilis.CDS.5138 | -
rxn00251_c0: Orthophosphate:oxaloacetate carboxyl-lyase (phosphorylating) | 2 H+ + Oxaloacetate + Phosphate <-> H2O + CO2 + Phosphoenolpyruvate | cytosol_0 | 4.1.1.31 | Anabaena_variabilis.CDS.3143 or Anabaena_variabilis.CDS.6145 | -
rxn00500_c0: (R)-Lactate:NAD+ oxidoreductase | NAD + D-Lactate <-> H+ + Pyruvate + NADH | cytosol_0 | 1.1.1.28 | Anabaena_variabilis.CDS.3760 | -
rxn00161_c0: (S)-Malate:NADP+ oxidoreductase(oxaloacetate-decarboxylating) | L-Malate + NADP -> Pyruvate + CO2 + NADPH | cytosol_0 | 4.1.1.3 | Anabaena_variabilis.CDS.3528 | -
rxn00227_c0: Acetyl phosphate phosphohydrolase | Acetylphosphate + H2O -> 2 H+ + Phosphate + Acetate | cytosol_0 | 3.6.1.7 | Anabaena_variabilis.CDS.5902 | -

Genes: Anabaena_variabilis.CDS.866, Anabaena_variabilis.CDS.2475, Anabaena_variabilis.CDS.1082, Anabaena_variabilis.CDS.3528, Anabaena_variabilis.CDS.3143, Anabaena_variabilis.CDS.6145, Anabaena_variabilis.CDS.5902, Anabaena_variabilis.CDS.3760, Anabaena_variabilis.CDS.4602, Anabaena_variabilis.CDS.6000, Anabaena_variabilis.CDS.5138